Path2Models BMID000000141776: Methane metabolism
Organism: Erwinia billingiae (strain Eb661)
31 reactions and 74 genes.
The model assigns no subsystems; reactions are grouped by the KEGG pathway of their KEGG reaction, so a group may be only a fragment of its pathway. Arrows are two-way because the pipeline did not curate directions.

reaction | equation | compartment | EC | gene rule | PMID
MNXR2184_i: D-fructose-1,6-bisphosphate D-glyceraldehyde-3-phosphate-lyase (glycerone-phosphate-forming) | D-fructofuranose 1,6-bisphosphate(4-) <-> D-glyceraldehyde 3-phosphate + glycerone phosphate | intracellular | 4.1.2.13 | EBC_RS26340 [EbC_29670] or fbaA [EbC_36560] or MetaCyc_GHYX_912_MONOMER or MetaCyc_GHYX_3744_MONOMER | -
MNXR1537_i: ATP:glycerone phosphotransferase | H(+) + ADP + glycerone phosphate <-> ATP + glycerone | intracellular | 2.7.1.29 | EBC_RS03375 [EbC_03690] or EBC_RS18265 [EbC_33110] or MetaCyc_GHYX_3387_MONOMER or MetaCyc_GHYX_397_MONOMER | -
MNXR39694_i: ATP:D-fructose-6-phosphate 1-phosphotransferase | H(+) + D-fructofuranose 1,6-bisphosphate(4-) + ADP <-> ATP + beta-D-fructofuranose 6-phosphate(2-) | intracellular | 2.7.1.11 | pfkA [EbC_01310] or EBC_RS20645 [EbC_37860] or glpX [EbC_01490] or fbp [EbC_04800] or MetaCyc_GHYX_135_MONOMER or MetaCyc_GHYX_3875_MONOMER | -
MNXR39683_i: D-Fructose-1,6-bisphosphate 1-phosphohydrolase | H2O + D-fructofuranose 1,6-bisphosphate(4-) <-> beta-D-fructofuranose 6-phosphate(2-) + phosphate | intracellular | 3.1.3.11 | glpX [EbC_01490] or fbp [EbC_04800] or pfkA [EbC_01310] or EBC_RS20645 [EbC_37860] or MetaCyc_GHYX_512_MONOMER or MetaCyc_GHYX_1386_MONOMER | -
MNXR32268_i: 3-Phosphoserine:2-oxoglutarate aminotransferase | 2-oxoglutarate + O-phospho-L-serine <-> 3-phospho-hydroxypyruvate + L-glutamate | intracellular | 2.6.1.52 | serC [EbC_15000] or MetaCyc_GHYX_1554_MONOMER | -
MNXR4184_i: 3-Phospho-D-glycerate:NAD+ 2-oxidoreductase | H(+) + NADH(2-) + 3-phospho-hydroxypyruvate <-> 3-phospho-D-glycerate + NAD(+) | intracellular | 1.1.1.95 | EBC_RS05465 [EbC_07650] or EBC_RS14475 [EbC_25480] or serA [EbC_36490] or MetaCyc_GHYX_3737_MONOMER | -
MNXR4195_i: 2-Phospho-D-glycerate 2,3-phosphomutase | 3-phospho-D-glycerate <-> 2-phospho-D-glycerate | intracellular | 5.4.2.1, 5.4.2.4 | gpmB [EbC_06550] or gpmA [EbC_13220] or EBC_RS00495 [EbC_pEb10201040] or MetaCyc_GHYX_691_MONOMER or MetaCyc_GHYX_1376_MONOMER or MetaCyc_GHYX_5018_MONOMER | -
MNXR1898_i: 2-phospho-D-glycerate hydro-lyase (phosphoenolpyruvate-forming) | H2O + phosphoenolpyruvate <-> 2-phospho-D-glycerate | intracellular | 4.2.1.11 | eno [EbC_35440] or eno [EbC_pEb10201050] or MetaCyc_GHYX_3629_MONOMER or MetaCyc_GHYX_5019_MONOMER | -
MNXR2757_i: ATP:(R)-glycerate 2-phosphotransferase | H(+) + 2-phospho-D-glycerate + ADP <-> D-glycerate + ATP | intracellular | 2.7.1.165, 2.7.1.31 | MetaCyc_GHYX_3635_MONOMER or MetaCyc_GHYX_4583_MONOMER | -
MNXR2769_i: D-Glycerate:NAD+ 2-oxidoreductase | H(+) + NADH(2-) + 3-hydroxypyruvate <-> D-glycerate + NAD(+) | intracellular | 1.1.1.26, 1.1.1.29, 1.1.1.79, 1.1.1.81 | ghrA [EbC_26190] or EBC_RS15795 [EbC_28150] or EBC_RS15860 [EbC_28270] or EBC_RS21310 [EbC_39240] or EBC_RS24085 [EbC_44850] | -
MNXR3464_i: (S)-malate:NAD+ oxidoreductase | H(+) + NADH(2-) + oxaloacetate <-> NAD(+) + (S)-malate | intracellular | 1.1.1.299, 1.1.1.37, 1.1.1.38 | mdh [EbC_40570] or MetaCyc_GHYX_4149_MONOMER | -
MNXR9750_i: (S)-Malate:CoA ligase (ADP-forming) | CoA + ATP + (S)-malate <-> (S)-malyl-CoA + ADP + phosphate | intracellular | 6.2.1.9 | MetaCyc_GHYX_1353_MONOMER | -
MNXR7109_i: (3S)-3-carboxy-3-hydroxypropanoyl-CoA glyoxylate-lyase (acetyl-CoA-forming) | acetyl-CoA(4-) + glyoxylate <-> (S)-malyl-CoA | intracellular | 4.1.3.24 | - | -
MNXR2200_i: Formate:NAD+ oxidoreductase | formate + NAD(+) <-> NADH(2-) + CO(2) | intracellular | 1.2.1.2 | EbC_45340 or fdnG [EbC_45350] or fdxH [EbC_45360] or fdoI [EbC_45370] or MetaCyc_GHYX_4633_MONOMER | -
MNXR4381_i: phosphate:oxaloacetate carboxy-lyase (adding phosphate;phosphoenolpyruvate-forming) | H(+) + oxaloacetate + phosphate <-> CO(2) + H2O + phosphoenolpyruvate | intracellular | 4.1.1.31 | ppc [EbC_01670] or pckA [EbC_42010] | -
MNXR56605_i: pyruvate:ferredoxin 2-oxidoreductase (CoA-acetylating) | H(+) + CO(2) + reduced ferredoxin + acetyl-CoA(4-) <-> CoA + oxidized ferredoxin + pyruvate | intracellular | 1.2.7.-, 1.2.7.1 | aceE [EbC_07480] or aceF [EbC_07490] or lpdA [EbC_07500] or pflB [EbC_14970] | -
MNXR4414_i: ATP:pyruvate,water phosphotransferase | H2O + pyruvate + ATP <-> 2 H(+) + AMP + phosphoenolpyruvate + phosphate | intracellular | 2.7.9.2 | ppsA [EbC_18960] or pykF [EbC_19090] or pyk [EbC_24980] or MetaCyc_GHYX_1955_MONOMER | -
MNXR6148_i: formate:NADP+ oxidoreductase | formate + NADP(+) <-> CO(2) + NADPH | intracellular | 1.2.1.2, 1.2.1.43 | EbC_45340 or fdnG [EbC_45350] or fdxH [EbC_45360] or fdoI [EbC_45370] | -
MNXR2062_i: S-(hydroxymethyl)glutathione dehydrogenase | H(+) + NADH(2-) + S-formylglutathionate(1-) <-> S-(hydroxymethyl)glutathione(1-) + NAD(+) | intracellular | 1.-.-.-, 1.1.1.284 | EBC_RS13385 [EbC_23190] or EBC_RS16675 [EbC_29900] | -
MNXR2064_i: S-(hydroxymethyl)glutathione synthase | formaldehyde + glutathione <-> S-(hydroxymethyl)glutathione(1-) | intracellular | 4.4.1.22 | - | -
MNXR640_i: methanol:NAD+ oxidoreductase | H(+) + NADH(2-) + formaldehyde <-> methanol + NAD(+) | intracellular | 1.1.1.244 | katE [EbC_18710] or EBC_RS12905 [EbC_22180] or EBC_RS16955 [EbC_30470] | -
MNXR10335_i: Methanol:oxygen oxidereductase | hydrogen peroxide + formaldehyde <-> methanol + dioxygen | intracellular | 1.1.3.13 | katE [EbC_18710] or EBC_RS12905 [EbC_22180] or EBC_RS16955 [EbC_30470] | -
MNXR14745_i: methanol:ferricytochrome-c oxidoreductase | 2 H(+) + 2 ferrocytochrome c + formaldehyde <-> methanol + 2 ferricytochrome c | intracellular | 1.1.2.7 | katE [EbC_18710] or EBC_RS12905 [EbC_22180] or EBC_RS16955 [EbC_30470] | -
MNXR4486_i: O-phospho-L-serine phosphohydrolase | H2O + O-phospho-L-serine <-> L-serine + phosphate | intracellular | 3.1.3.2, 3.1.3.26, 3.1.3.3, 3.1.3.8 | serB [EbC_06140] or MetaCyc_GHYX_650_MONOMER | -
MNXR2619_i: 5,10-Methylenetetrahydrofolate:glycine hydroxymethyltransferase | (6R)-5,10-methylenetetrahydrofolate + H2O + glycine <-> L-serine + (6S)-5,6,7,8-tetrahydrofolate | intracellular | 2.1.2.1 | glyA [EbC_33940] or gcvT [EbC_36420] or MetaCyc_GHYX_3470_MONOMER | -
MNXR18595_i: 5,10-methylenetetrahydromethanopterin:glycine hydroxymethyltransferase | H2O + glycine + 5,10-methylenetetrahydromethanopterin(3-) <-> L-serine + 5,6,7,8-tetrahydromethanopterin(3-) | intracellular | 2.1.2.-, 2.1.2.1 | glyA [EbC_33940] | -
MNXR5465_i: L-Serine:glyoxylate aminotransferase | L-serine + glyoxylate <-> glycine + 3-hydroxypyruvate | intracellular | 2.6.1.45 | glyA [EbC_33940] | -
MNXR4502_i: acetyl-CoA:phosphate acetyltransferase | CoA + acetyl phosphate(2-) <-> acetyl-CoA(4-) + phosphate | intracellular | 2.3.1.8 | pta [EbC_30890] or MetaCyc_GHYX_3158_MONOMER | -
MNXR453_i: Acetate:CoA ligase (AMP-forming) | diphosphate(3-) + AMP + acetyl-CoA(4-) <-> CoA + acetate + ATP | intracellular | 6.2.1.1 | acs [EbC_03640] or MetaCyc_GHYX_392_MONOMER | -
MNXR390_i: ATP:acetate phosphotransferase | acetyl phosphate(2-) + ADP <-> acetate + ATP | intracellular | 2.7.2.1, 2.7.2.15 | ackA [EbC_30880] or MetaCyc_GHYX_3157_MONOMER | -
MNXR4826_i: S-Formylglutathione hydrolase | H2O + S-formylglutathionate(1-) <-> H(+) + formate + glutathione | intracellular | 3.1.2.12 | fghA [EbC_29910] or MetaCyc_GHYX_3059_MONOMER | -

Genes: EBC_RS26340, fbaA, MetaCyc_GHYX_912_MONOMER, MetaCyc_GHYX_3744_MONOMER, eno, MetaCyc_GHYX_3629_MONOMER, MetaCyc_GHYX_5019_MONOMER, gpmB, gpmA, EBC_RS00495, MetaCyc_GHYX_691_MONOMER, MetaCyc_GHYX_1376_MONOMER, MetaCyc_GHYX_5018_MONOMER, pfkA, EBC_RS20645, glpX, fbp, MetaCyc_GHYX_135_MONOMER, MetaCyc_GHYX_3875_MONOMER, MetaCyc_GHYX_512_MONOMER, MetaCyc_GHYX_1386_MONOMER, acs, MetaCyc_GHYX_392_MONOMER, mdh, MetaCyc_GHYX_4149_MONOMER, EBC_RS05465, EBC_RS14475, serA, MetaCyc_GHYX_3737_MONOMER, serC, MetaCyc_GHYX_1554_MONOMER, serB, MetaCyc_GHYX_650_MONOMER, glyA, gcvT, MetaCyc_GHYX_3470_MONOMER, ghrA, EBC_RS15795, EBC_RS15860, EBC_RS21310, EBC_RS24085, pta, MetaCyc_GHYX_3158_MONOMER, ackA, MetaCyc_GHYX_3157_MONOMER, EBC_RS03375, EBC_RS18265, MetaCyc_GHYX_3387_MONOMER, MetaCyc_GHYX_397_MONOMER, ppc, pckA, ppsA, pykF, pyk, MetaCyc_GHYX_1955_MONOMER, EbC_45340, fdnG, fdxH, fdoI, MetaCyc_GHYX_4633_MONOMER, fghA, MetaCyc_GHYX_3059_MONOMER, EBC_RS13385, EBC_RS16675, katE, EBC_RS12905, EBC_RS16955, aceE, aceF, lpdA, pflB, MetaCyc_GHYX_1353_MONOMER, MetaCyc_GHYX_3635_MONOMER, MetaCyc_GHYX_4583_MONOMER